One subsystem of Lreu_100_23 (Lactobacillus_reuteri_MM41A_GEM), a genome-scale metabolic model of Limosilactobacillus reuteri: 7 reactions and 11 genes.
The model file names no subsystems; reactions are grouped by the subsystem or pathway that their identifiers have in BiGG, VMH, KEGG or MetaCyc, so a group may be only a fragment of its pathway.

1. Alanine racemase, EC 5.1.1.1
   L-Alanine ⇌ D-Alanine  (cytosol)
   Genes: LREU23DRAFT_RS06920 or b4053_missing

2. L-alanine transaminase, EC 2.6.1.2
   2-Oxoglutarate + L-Alanine ⇌ L-Glutamate + Pyruvate  (cytosol)
   Genes: b2290_missing or LREU23DRAFT_RS09345

3. aspartate transaminase, EC 2.6.1.1
   2-Oxoglutarate + L-Aspartate ⇌ L-Glutamate + Oxaloacetate  (cytosol)
   Genes: LREU23DRAFT_RS09345

4. Aspartate racemase, EC 5.1.1.13
   D-Aspartate ⇌ L-Aspartate  (cytosol)
   Genes: LREU23DRAFT_RS09005

5. Asparagine synthase (glutamine-hydrolysing), EC 6.3.5.4
   L-Aspartate + ATP + L-Glutamine + H2O → AMP + L-Asparagine + L-Glutamate + H+ + Diphosphate  (cytosol)
   Genes: (LLMG_RS01910_missing or LREU23DRAFT_RS05550) or (LREU23DRAFT_RS05550 or lp_3085_missing)

6. L-asparaginase, EC 3.5.1.1, 3.5.1.38, 3.5.5.4
   L-Asparagine + H2O → L-Aspartate + Ammonium  (cytosol)
   Genes: LREU23DRAFT_RS05285 or b0828_missing

7. Asparagine synthetase, EC 6.3.1.1, 6.3.5.4
   L-Aspartate + ATP + Ammonium → AMP + L-Asparagine + H+ + Diphosphate  (cytosol)
   Genes: LREU23DRAFT_RS05245 or LREU23DRAFT_RS05550

Genes: LREU23DRAFT_RS06920, b4053_missing, b2290_missing, LREU23DRAFT_RS09345, LREU23DRAFT_RS05285, b0828_missing, LLMG_RS01910_missing, LREU23DRAFT_RS05550, lp_3085_missing, LREU23DRAFT_RS05245, LREU23DRAFT_RS09005

Subsystem: Alanine and Aspartate Metabolism